Pathway: Nucleotide excision repair - Escherichia coli O25b:K100:H4-ST131 EC958 (UPEC)
KEGG pathway ecos03420
Organism: Escherichia coli O25b:K100:H4-ST131 EC958 (UPEC) (Prokaryotes > Bacteria > Enterobacteria > Escherichia)
Derived from the reference map by orthology, which does not show that the pathway is active here.
Class: Genetic Information Processing > Replication and repair

Nucleotide excision repair (NER) is a mechanism to recognize and repair bulky DNA damage caused by compounds, environmental carcinogens, and exposure to UV-light. In humans hereditary defects in the NER pathway are linked to at least three diseases: xeroderma pigmentosum (XP), Cockayne syndrome (CS), and trichothiodystrophy (TTD). The repair of damaged DNA involves at least 30 polypeptides within two different sub-pathways of NER known as transcription-coupled repair (TCR-NER) and global genome repair (GGR-NER). TCR refers to the expedited repair of lesions located in the actively transcribed strand of genes by RNA polymerase II (RNAP II). In GGR-NER the first step of damage recognition involves XPC-hHR23B complex together with XPE complex (in prokaryotes, uvrAB complex). The following steps of GGR-NER and TCR-NER are similar.

Genes
  yicF (EC958_4054): DNA ligase (NAD+) [K01972; EC 6.5.1.2]
  EC958_5024: DNA ligase (NAD+) [K01972; EC 6.5.1.2]
  polA (EC958_4341): DNA polymerase I [K02335; EC 2.7.7.7]
  uvrD (EC958_4275): ATP-dependent DNA helicase UvrD/PcrA/SRS2 [K03657; EC 5.6.2.4]
  EC958_A0143: ATP-dependent DNA helicase UvrD/PcrA/SRS2 [K03657; EC 5.6.2.4]
  EC958_4528: excinuclease ABC subunit A [K03701]
  uvrB (EC958_0891): excinuclease ABC subunit B [K03702]
  uvrC (EC958_2180): excinuclease ABC subunit C [K03703]
  EC958_1311: transcription-repair coupling factor (superfamily II helicase) [K03723; EC 5.6.2.4]
